# Biosynthesis of amino acids - Pyrodictium delaneyi
KEGG pathway pdl01230
Organism: Pyrodictium delaneyi (Prokaryotes > Archaea > Thermoproteota > Pyrodictium)
Genes are placed on KEGG's reference pathway by orthology. The organism may not use every step.
Class: Pathway map

Glycolysis, core module involving three-carbon compounds (module M00002, complete in this genome)
(1) Glycerone phosphate <=> D-Glyceraldehyde 3-phosphate. D-Glyceraldehyde 3-phosphate <=> Glycerone phosphate (R01015, EC 5.3.1.1). Catalysed by triosephosphate isomerase (TIM): Pyrde_0049.
(2) D-Glyceraldehyde 3-phosphate <=> 3-Phospho-D-glyceroyl phosphate. D-Glyceraldehyde 3-phosphate + Orthophosphate + NAD+ <=> 3-Phospho-D-glyceroyl phosphate + NADH + H+ (R01061, EC 1.2.1.59). Catalysed by glyceraldehyde-3-phosphate dehydrogenase (NAD(P)+) (phosphorylating): Pyrde_1673. Alternatively: D-Glyceraldehyde 3-phosphate + Orthophosphate + NADP+ <=> 3-Phospho-D-glyceroyl phosphate + NADPH + H+ (R01063, EC 1.2.1.59). Catalysed by glyceraldehyde-3-phosphate dehydrogenase (NAD(P)+) (phosphorylating): Pyrde_1673.
(3) 3-Phospho-D-glyceroyl phosphate <=> 3-Phospho-D-glycerate. ATP + 3-Phospho-D-glycerate <=> ADP + 3-Phospho-D-glyceroyl phosphate (R01512, EC 2.7.2.3). Catalysed by phosphoglycerate kinase: Pyrde_1674.
- Alternative to steps 2-3: D-Glyceraldehyde 3-phosphate => 3-Phospho-D-glycerate. D-Glyceraldehyde 3-phosphate + H2O + 2 Oxidized ferredoxin <=> 3-Phospho-D-glycerate + 2 H+ + 2 Reduced ferredoxin (R07159, EC 1.2.7.6). Catalysed by glyceraldehyde-3-phosphate dehydrogenase (ferredoxin): Pyrde_0538.
(4) 3-Phospho-D-glycerate <=> 2-Phospho-D-glycerate. 2-Phospho-D-glycerate <=> 3-Phospho-D-glycerate (R01518, EC 5.4.2.12). Catalysed by 2,3-bisphosphoglycerate-independent phosphoglycerate mutase: Pyrde_1131.
(5) 2-Phospho-D-glycerate <=> Phosphoenolpyruvate. 2-Phospho-D-glycerate <=> Phosphoenolpyruvate + H2O (R00658, EC 4.2.1.11). Catalysed by enolase 1/2/3: Pyrde_1645.
(6) Phosphoenolpyruvate => Pyruvate. ATP + Pyruvate <=> ADP + Phosphoenolpyruvate (R00200, EC 2.7.1.40). Catalysed by pyruvate kinase: Pyrde_1716.

Tryptophan biosynthesis, chorismate => tryptophan (module M00023, complete in this genome)
(1) Chorismate => Anthranilate. Chorismate + Ammonia <=> Anthranilate + Pyruvate + H2O (R00985, EC 4.1.3.27). Catalysed by anthranilate synthase component I: Pyrde_0935; anthranilate synthase component II: Pyrde_0934. Alternatively: Chorismate + L-Glutamine <=> Anthranilate + Pyruvate + L-Glutamate (R00986, EC 4.1.3.27). Catalysed by anthranilate synthase component I: Pyrde_0935; anthranilate synthase component II: Pyrde_0934.
(2) Anthranilate => N-(5-Phospho-D-ribosyl)anthranilate. N-(5-Phospho-D-ribosyl)anthranilate + Diphosphate <=> Anthranilate + 5-Phospho-alpha-D-ribose 1-diphosphate (R01073, EC 2.4.2.18). Catalysed by anthranilate phosphoribosyltransferase: Pyrde_0937.
(3) N-(5-Phospho-D-ribosyl)anthranilate <=> 1-(2-Carboxyphenylamino)-1-deoxy-D-ribulose 5-phosphate (R03509, EC 5.3.1.24). Catalysed by phosphoribosylanthranilate isomerase: Pyrde_0936.
(4) 1-(2-Carboxyphenylamino)-1-deoxy-D-ribulose 5-phosphate => Indoleglycerol phosphate. 1-(2-Carboxyphenylamino)-1-deoxy-D-ribulose 5-phosphate <=> Indoleglycerol phosphate + CO2 + H2O (R03508, EC 4.1.1.48). Catalysed by indole-3-glycerol phosphate synthase: Pyrde_0933.
(5) Indoleglycerol phosphate => L-Tryptophan. L-Serine + Indoleglycerol phosphate <=> L-Tryptophan + D-Glyceraldehyde 3-phosphate + H2O (R02722, EC 4.2.1.20). Catalysed by tryptophan synthase alpha chain: Pyrde_0939; tryptophan synthase beta chain: Pyrde_0483, Pyrde_0938.

Threonine biosynthesis, aspartate => homoserine => threonine (module M00018, complete in this genome)
(1) L-Aspartate => 4-Phospho-L-aspartate. ATP + L-Aspartate <=> ADP + 4-Phospho-L-aspartate (R00480, EC 2.7.2.4). Catalysed by aspartate kinase: Pyrde_0377.
(2) 4-Phospho-L-aspartate => L-Aspartate 4-semialdehyde. L-Aspartate 4-semialdehyde + Orthophosphate + NADP+ <=> 4-Phospho-L-aspartate + NADPH + H+ (R02291, EC 1.2.1.11). Catalysed by aspartate-semialdehyde dehydrogenase: Pyrde_0376.
(3) L-Aspartate 4-semialdehyde => L-Homoserine. L-Homoserine + NAD+ <=> L-Aspartate 4-semialdehyde + NADH + H+ (R01773, EC 1.1.1.3). Catalysed by homoserine dehydrogenase: Pyrde_0378. Alternatively: L-Homoserine + NADP+ <=> L-Aspartate 4-semialdehyde + NADPH + H+ (R01775, EC 1.1.1.3). Catalysed by homoserine dehydrogenase: Pyrde_0378.
(4) L-Homoserine => O-Phospho-L-homoserine. ATP + L-Homoserine <=> ADP + O-Phospho-L-homoserine (R01771, EC 2.7.1.39). Catalysed by homoserine kinase: Pyrde_0020.
(5) O-Phospho-L-homoserine => L-Threonine. O-Phospho-L-homoserine + H2O <=> L-Threonine + Orthophosphate (R01466, EC 4.2.3.1). Catalysed by threonine synthase: Pyrde_1784.

Lysine biosynthesis, mediated by LysW, 2-aminoadipate => lysine (module M00031, complete in this genome)
(1) L-2-Aminoadipate => LysW-gamma-L-alpha-aminoadipate. L-2-Aminoadipate + alpha-Aminoadipate carrier protein LysW + ATP <=> LysW-gamma-L-alpha-aminoadipate + ADP + Orthophosphate (R09775, EC 6.3.2.43). Catalysed by [lysine-biosynthesis-protein LysW]---L-2-aminoadipate ligase: Pyrde_1837.
(2) LysW-gamma-L-alpha-aminoadipate => LysW-gamma-L-alpha-aminoadipyl 6-phosphate. LysW-gamma-L-alpha-aminoadipate + ATP <=> LysW-gamma-L-alpha-aminoadipyl 6-phosphate + ADP (R09776, EC 2.7.2.17). Catalysed by [amino group carrier protein]-L-2-aminoadipate/L-glutamate 6-kinase: Pyrde_1834.
(3) LysW-gamma-L-alpha-aminoadipyl 6-phosphate => LysW-gamma-L-alpha-aminoadipate 6-semialdehyde. LysW-gamma-L-alpha-aminoadipyl 6-phosphate + NADPH + H+ <=> LysW-gamma-L-alpha-aminoadipate 6-semialdehyde + NADP+ + Orthophosphate (R09777, EC 1.2.1.103). Catalysed by [amino group carrier protein]-6-phospho-L-2-aminoadipate/5-phospho-L-glutamate reductase: Pyrde_1835.
(4) LysW-gamma-L-alpha-aminoadipate 6-semialdehyde => LysW-gamma-L-lysine. LysW-gamma-L-alpha-aminoadipate 6-semialdehyde + L-Glutamate <=> LysW-gamma-L-lysine + 2-Oxoglutarate (R09778, EC 2.6.1.118). Catalysed by [amino-group carrier protein]-gamma-(L-lysyl/L-ornithyl)-L-glutamate aminotransferase: Pyrde_1838.
(5) LysW-gamma-L-lysine => L-Lysine. LysW-gamma-L-lysine + H2O <=> L-Lysine + alpha-Aminoadipate carrier protein LysW (R09779, EC 3.5.1.130). Catalysed by [amino group carrier protein]-lysine/ornithine hydrolase: Pyrde_1839.

Ornithine biosynthesis, mediated by LysW, glutamate => ornithine (module M00763, complete in this genome)
(1) L-Glutamate => LysW-L-glutamate. L-Glutamate + alpha-Aminoadipate carrier protein LysW + ATP <=> LysW-L-glutamate + ADP + Orthophosphate (R10929, EC 6.3.2.60). Catalysed by glutamate---[amino group carrier protein] ligase: Pyrde_0370.
(2) LysW-L-glutamate => LysW-L-glutamyl 5-phosphate. LysW-L-glutamate + ATP <=> LysW-L-glutamyl 5-phosphate + ADP (R10930, EC 2.7.2.19). Catalysed by [amino group carrier protein]-L-2-aminoadipate/L-glutamate 6-kinase: Pyrde_1834.
(3) LysW-L-glutamyl 5-phosphate => LysW-L-glutamate 5-semialdehyde. LysW-L-glutamyl 5-phosphate + NADPH + H+ <=> LysW-L-glutamate 5-semialdehyde + NADP+ + Orthophosphate (R10931, EC 1.2.1.106). Catalysed by [amino group carrier protein]-6-phospho-L-2-aminoadipate/5-phospho-L-glutamate reductase: Pyrde_1835.
(4) LysW-L-glutamate 5-semialdehyde => LysW-L-ornithine. LysW-L-glutamate 5-semialdehyde + L-Glutamate <=> LysW-L-ornithine + 2-Oxoglutarate (R10932, EC 2.6.1.-). Catalysed by [amino-group carrier protein]-gamma-(L-lysyl/L-ornithyl)-L-glutamate aminotransferase: Pyrde_1838.
(5) LysW-L-ornithine => L-Ornithine. LysW-L-ornithine + H2O <=> L-Ornithine + alpha-Aminoadipate carrier protein LysW (R10933, EC 3.5.1.132). Catalysed by [amino group carrier protein]-lysine/ornithine hydrolase: Pyrde_1839.

Pentose phosphate pathway, archaea, fructose-6P => ribose-5P (module M00580, complete in this genome)
(1) D-Fructose 6-phosphate <=> D-arabino-Hex-3-ulose 6-phosphate. D-arabino-Hex-3-ulose 6-phosphate <=> D-Fructose 6-phosphate (R05339, EC 5.3.1.27). Catalysed by 6-phospho-3-hexuloisomerase: Pyrde_1086; 3-hexulose-6-phosphate synthase / 6-phospho-3-hexuloisomerase: Pyrde_0680.
(2) D-arabino-Hex-3-ulose 6-phosphate <=> D-Ribulose 5-phosphate. D-Ribulose 5-phosphate + Formaldehyde <=> D-arabino-Hex-3-ulose 6-phosphate (R05338, EC 4.1.2.43). Catalysed by 3-hexulose-6-phosphate synthase / 6-phospho-3-hexuloisomerase: Pyrde_0680.
(3) D-Ribulose 5-phosphate <=> D-Ribose 5-phosphate. D-Ribose 5-phosphate <=> D-Ribulose 5-phosphate (R01056, EC 5.3.1.6). Catalysed by ribose 5-phosphate isomerase A: Pyrde_0985.

Arginine biosynthesis, ornithine => arginine (module M00844, complete in this genome)
(1) Carbamoyl phosphate + L-Ornithine => L-Citrulline. Carbamoyl phosphate + L-Ornithine <=> Orthophosphate + L-Citrulline (R01398, EC 2.1.3.3). Catalysed by ornithine carbamoyltransferase: Pyrde_1124.
(2) L-Citrulline + L-Aspartate => N-(L-Arginino)succinate. ATP + L-Citrulline + L-Aspartate <=> AMP + Diphosphate + N-(L-Arginino)succinate (R01954, EC 6.3.4.5). Catalysed by argininosuccinate synthase: Pyrde_0374.
(3) N-(L-Arginino)succinate => L-Arginine + Fumarate. N-(L-Arginino)succinate <=> Fumarate + L-Arginine (R01086, EC 4.3.2.1). Catalysed by argininosuccinate lyase: Pyrde_0373.

Valine/isoleucine biosynthesis, pyruvate => valine / 2-oxobutanoate => isoleucine (module M00019, partly present)
(1) Pyruvate => (S)-2-Acetolactate. (S)-2-Acetolactate + CO2 <=> 2 Pyruvate (R00226, EC 2.2.1.6). Catalysed by acetolactate synthase I/II/III large subunit: Pyrde_1930; acetolactate synthase II small subunit: Pyrde_1929.
(2) (S)-2-Acetolactate <=> 3-Hydroxy-3-methyl-2-oxobutanoic acid (R05071, EC 1.1.1.86). Catalysed by ketol-acid reductoisomerase: Pyrde_1928.
(3) 3-Hydroxy-3-methyl-2-oxobutanoic acid => (R)-2,3-Dihydroxy-3-methylbutanoate. (R)-2,3-Dihydroxy-3-methylbutanoate + NADP+ <=> 3-Hydroxy-3-methyl-2-oxobutanoic acid + NADPH + H+ (R04440, EC 1.1.1.86). Catalysed by ketol-acid reductoisomerase: Pyrde_1928.
- Alternative to steps 2-3: (S)-2-Acetolactate => (R)-2,3-Dihydroxy-3-methylbutanoate. (R)-2,3-Dihydroxy-3-methylbutanoate + NADP+ <=> (S)-2-Acetolactate + NADPH + H+ (R04439, EC 1.1.1.86). Catalysed by ketol-acid reductoisomerase: Pyrde_1928.
(4) (R)-2,3-Dihydroxy-3-methylbutanoate => 3-Methyl-2-oxobutanoic acid. (R)-2,3-Dihydroxy-3-methylbutanoate <=> 3-Methyl-2-oxobutanoic acid + H2O (R04441, EC 4.2.1.9). Catalysed by dihydroxy-acid dehydratase: Pyrde_1927.
(5) 3-Methyl-2-oxobutanoic acid <=> L-Valine. Reaction R01214. No gene is listed for this step.
(6) New starting compound: 2-Oxobutanoate => (S)-2-Aceto-2-hydroxybutanoate. Pyruvate + 2-Oxobutanoate <=> (S)-2-Aceto-2-hydroxybutanoate + CO2 (R08648, EC 2.2.1.6). Catalysed by acetolactate synthase I/II/III large subunit: Pyrde_1930; acetolactate synthase II small subunit: Pyrde_1929.
(7) (S)-2-Aceto-2-hydroxybutanoate <=> (R)-3-Hydroxy-3-methyl-2-oxopentanoate (R05069, EC 1.1.1.86). Catalysed by ketol-acid reductoisomerase: Pyrde_1928.
(8) (R)-3-Hydroxy-3-methyl-2-oxopentanoate => (R)-2,3-Dihydroxy-3-methylpentanoate. (R)-2,3-Dihydroxy-3-methylpentanoate + NADP+ <=> (R)-3-Hydroxy-3-methyl-2-oxopentanoate + NADPH + H+ (R05068, EC 1.1.1.86). Catalysed by ketol-acid reductoisomerase: Pyrde_1928.
(9) (R)-2,3-Dihydroxy-3-methylpentanoate => (S)-3-Methyl-2-oxopentanoic acid. (R)-2,3-Dihydroxy-3-methylpentanoate <=> (S)-3-Methyl-2-oxopentanoic acid + H2O (R05070, EC 4.2.1.9). Catalysed by dihydroxy-acid dehydratase: Pyrde_1927.
(10) (S)-3-Methyl-2-oxopentanoic acid <=> L-Isoleucine. Reaction R02199. No gene is listed for this step.

Histidine biosynthesis, PRPP => histidine (module M00026, partly present)
(1) 5-Phospho-alpha-D-ribose 1-diphosphate => 1-(5-Phospho-D-ribosyl)-ATP. 1-(5-Phospho-D-ribosyl)-ATP + Diphosphate <=> ATP + 5-Phospho-alpha-D-ribose 1-diphosphate (R01071, EC 2.4.2.17). Catalysed by ATP phosphoribosyltransferase: Pyrde_1383.
(2) 1-(5-Phospho-D-ribosyl)-ATP => Phosphoribosyl-AMP. 1-(5-Phospho-D-ribosyl)-ATP + H2O <=> Phosphoribosyl-AMP + Diphosphate (R04035, EC 3.6.1.31). Catalysed by phosphoribosyl-ATP pyrophosphohydrolase: Pyrde_1373; phosphoribosyl-AMP cyclohydrolase / phosphoribosyl-ATP pyrophosphohydrolase: Pyrde_1375.
(3) Phosphoribosyl-AMP => 5-(5-Phospho-D-ribosylaminoformimino)-1-(5-phosphoribosyl)-imidazole-4-carboxamide. Phosphoribosyl-AMP + H2O <=> 5-(5-Phospho-D-ribosylaminoformimino)-1-(5-phosphoribosyl)-imidazole-4-carboxamide (R04037, EC 3.5.4.19). Catalysed by phosphoribosyl-AMP cyclohydrolase / phosphoribosyl-ATP pyrophosphohydrolase: Pyrde_1375.
(4) 5-(5-Phospho-D-ribosylaminoformimino)-1-(5-phosphoribosyl)-imidazole-4-carboxamide <=> N-(5'-Phospho-D-1'-ribulosylformimino)-5-amino-1-(5''-phospho-D-ribosyl)-4-imidazolecarboxamide (R04640, EC 5.3.1.16). Catalysed by phosphoribosylformimino-5-aminoimidazole carboxamide ribotide isomerase: Pyrde_1382.
(5) N-(5'-Phospho-D-1'-ribulosylformimino)-5-amino-1-(5''-phospho-D-ribosyl)-4-imidazolecarboxamide => D-erythro-1-(Imidazol-4-yl)glycerol 3-phosphate. N-(5'-Phospho-D-1'-ribulosylformimino)-5-amino-1-(5''-phospho-D-ribosyl)-4-imidazolecarboxamide + L-Glutamine <=> D-erythro-1-(Imidazol-4-yl)glycerol 3-phosphate + 1-(5'-Phosphoribosyl)-5-amino-4-imidazolecarboxamide + L-Glutamate (R04558, EC 4.3.2.10). Catalysed by imidazole glycerol-phosphate synthase subunit HisF: Pyrde_1371; imidazole glycerol-phosphate synthase subunit HisH: Pyrde_1374.
(6) D-erythro-1-(Imidazol-4-yl)glycerol 3-phosphate => 3-(Imidazol-4-yl)-2-oxopropyl phosphate. D-erythro-1-(Imidazol-4-yl)glycerol 3-phosphate <=> 3-(Imidazol-4-yl)-2-oxopropyl phosphate + H2O (R03457, EC 4.2.1.19). Catalysed by imidazoleglycerol-phosphate dehydratase: Pyrde_1380.
(7) 3-(Imidazol-4-yl)-2-oxopropyl phosphate => L-Histidinol phosphate. L-Histidinol phosphate + 2-Oxoglutarate <=> 3-(Imidazol-4-yl)-2-oxopropyl phosphate + L-Glutamate (R03243, EC 2.6.1.9). Catalysed by histidinol-phosphate aminotransferase: Pyrde_1743.
(8) L-Histidinol phosphate => L-Histidinol. Reaction R03013. No gene is listed for this step.
(9) L-Histidinol => L-Histidinal. L-Histidinol + NAD+ <=> L-Histidinal + NADH + H+ (R03012, EC 1.1.1.23). Catalysed by histidinol dehydrogenase: Pyrde_1372.
(10) L-Histidinal => L-Histidine. L-Histidinal + H2O + NAD+ <=> L-Histidine + NADH + H+ (R01163, EC 1.1.1.23). Catalysed by histidinol dehydrogenase: Pyrde_1372.

Methionine biosynthesis, aspartate => homoserine => methionine (module M00017, partly present)
(1) L-Aspartate => 4-Phospho-L-aspartate. Reaction R00480 (Pyrde_0377), as in step 1 of module M00018.
(2) 4-Phospho-L-aspartate => L-Aspartate 4-semialdehyde. Reaction R02291 (Pyrde_0376), as in step 2 of module M00018.
(3) L-Aspartate 4-semialdehyde => L-Homoserine. Reaction R01773 (Pyrde_0378), as in step 3 of module M00018. Alternatively: Reaction R01775 (Pyrde_0378), as in step 3 of module M00018.
(4) L-Homoserine => O-Succinyl-L-homoserine. Reaction R01777. No gene is listed for this step.
(5) O-Succinyl-L-homoserine => L-Cystathionine. O-Succinyl-L-homoserine + L-Cysteine <=> L-Cystathionine + Succinate (R03260, EC 2.5.1.48). Catalysed by cystathionine gamma-synthase: Pyrde_0021.
(6) From the product of step 3: L-Homoserine => O-Phospho-L-homoserine. Reaction R01771 (Pyrde_0020), as in step 4 of module M00018.
(7) O-Phospho-L-homoserine => L-Cystathionine. Reaction R13363. No gene is listed for this step.
(8) L-Cystathionine => L-Homocysteine. Reaction R01286. No gene is listed for this step.
(9) L-Homocysteine => L-Methionine. 5-Methyltetrahydropteroyltri-L-glutamate + L-Homocysteine <=> Tetrahydropteroyltri-L-glutamate + L-Methionine (R04405, EC 2.1.1.14). Catalysed by 5-methyltetrahydropteroyltriglutamate--homocysteine methyltransferase: Pyrde_0097, Pyrde_1971.

Shikimate pathway, phosphoenolpyruvate + erythrose-4P => chorismate (module M00022, partly present)
(1) Phosphoenolpyruvate + D-Erythrose 4-phosphate => 2-Dehydro-3-deoxy-D-arabino-heptonate 7-phosphate. Reaction R01826. No gene is listed for this step.
(2) 2-Dehydro-3-deoxy-D-arabino-heptonate 7-phosphate => 3-Dehydroquinate. 2-Dehydro-3-deoxy-D-arabino-heptonate 7-phosphate <=> 3-Dehydroquinate + Orthophosphate (R03083, EC 4.2.3.4). Catalysed by 3-dehydroquinate synthase: Pyrde_0942.
(3) 3-Dehydroquinate => 3-Dehydroshikimate. 3-Dehydroquinate <=> 3-Dehydroshikimate + H2O (R03084, EC 4.2.1.10). Catalysed by 3-dehydroquinate dehydratase I: Pyrde_0941.
(4) 3-Dehydroshikimate => Shikimate. Shikimate + NADP+ <=> 3-Dehydroshikimate + NADPH + H+ (R02413, EC 1.1.1.25). Catalysed by shikimate dehydrogenase: Pyrde_0927.
(5) Shikimate => Shikimate 3-phosphate. ATP + Shikimate <=> ADP + Shikimate 3-phosphate (R02412, EC 2.7.1.71). Catalysed by shikimate kinase: Pyrde_0950.
(6) Shikimate 3-phosphate => 5-O-(1-Carboxyvinyl)-3-phosphoshikimate. Phosphoenolpyruvate + Shikimate 3-phosphate <=> Orthophosphate + 5-O-(1-Carboxyvinyl)-3-phosphoshikimate (R03460, EC 2.5.1.19). Catalysed by 3-phosphoshikimate 1-carboxyvinyltransferase: Pyrde_0949.
(7) 5-O-(1-Carboxyvinyl)-3-phosphoshikimate => Chorismate. 5-O-(1-Carboxyvinyl)-3-phosphoshikimate <=> Chorismate + Orthophosphate (R01714, EC 4.2.3.5). Catalysed by chorismate synthase: Pyrde_0948.

Phenylalanine biosynthesis, chorismate => phenylpyruvate => phenylalanine (module M00024, partly present)
(1) Chorismate <=> Prephenate (R01715, EC 5.4.99.5). Catalysed by chorismate mutase / prephenate dehydratase: Pyrde_1468; chorismate mutase / prephenate dehydrogenase: Pyrde_0946.
(2) Prephenate => Phenylpyruvate. Prephenate <=> Phenylpyruvate + H2O + CO2 (R01373, EC 4.2.1.51). Catalysed by chorismate mutase / prephenate dehydratase: Pyrde_1468.
(3) Phenylpyruvate => L-Phenylalanine. L-Phenylalanine + 2-Oxoglutarate <=> Phenylpyruvate + L-Glutamate (R00694, EC 2.6.1.1, 2.6.1.9). Catalysed by aspartate aminotransferase: Pyrde_0918; histidinol-phosphate aminotransferase: Pyrde_1743.

Tyrosine biosynthesis, chorismate => HPP => tyrosine (module M00025, partly present)
(1) Chorismate => Prephenate. Reaction R01715 (Pyrde_1468, Pyrde_0946), as in step 1 of module M00024.
(2) Prephenate => 3-(4-Hydroxyphenyl)pyruvate. Prephenate + NAD+ <=> 3-(4-Hydroxyphenyl)pyruvate + CO2 + NADH + H+ (R01728, EC 1.3.1.12). Catalysed by chorismate mutase / prephenate dehydrogenase: Pyrde_0946.
(3) 3-(4-Hydroxyphenyl)pyruvate => L-Tyrosine. L-Tyrosine + 2-Oxoglutarate <=> 3-(4-Hydroxyphenyl)pyruvate + L-Glutamate (R00734, EC 2.6.1.1, 2.6.1.9). Catalysed by aspartate aminotransferase: Pyrde_0918; histidinol-phosphate aminotransferase: Pyrde_1743.

Pentose phosphate pathway, non-oxidative phase, fructose-6P => ribose-5P (module M00007, partly present)
(1) D-Fructose 6-phosphate + D-Glyceraldehyde 3-phosphate <=> D-Erythrose 4-phosphate + D-Xylulose 5-phosphate (R01067, EC 2.2.1.1). Catalysed by transketolase: Pyrde_0944, Pyrde_0945.
(2) D-Erythrose 4-phosphate + D-Fructose 6-phosphate <=> Sedoheptulose 7-phosphate + D-Glyceraldehyde 3-phosphate. Reaction R08575. No gene is listed for this step.
(3) Sedoheptulose 7-phosphate + D-Glyceraldehyde 3-phosphate <=> D-Ribose 5-phosphate + D-Xylulose 5-phosphate (R01641, EC 2.2.1.1). Catalysed by transketolase: Pyrde_0944, Pyrde_0945.
(4) D-Xylulose 5-phosphate <=> D-Ribulose 5-phosphate. Reaction R01529. No gene is listed for this step.
(5) D-Ribulose 5-phosphate <=> D-Ribose 5-phosphate. Reaction R01056 (Pyrde_0985), as in step 3 of module M00580.

Isoleucine biosynthesis, pyruvate => 2-oxobutanoate (module M00535, partly present)
(1) Pyruvate => (R)-2-Methylmalate. Reaction R07399. No gene is listed for this step.
(2) (R)-2-Methylmalate => 2-Methylmaleate. (R)-2-Methylmalate <=> 2-Methylmaleate + H2O (R03896, EC 4.2.1.35). Catalysed by 3-isopropylmalate/(R)-2-methylmalate dehydratase large subunit: Pyrde_1538, Pyrde_1933; 3-isopropylmalate/(R)-2-methylmalate dehydratase small subunit: Pyrde_1537, Pyrde_1926.
(3) 2-Methylmaleate => D-erythro-3-Methylmalate. 2-Methylmaleate + H2O <=> D-erythro-3-Methylmalate (R03898, EC 4.2.1.35). Catalysed by 3-isopropylmalate/(R)-2-methylmalate dehydratase large subunit: Pyrde_1538, Pyrde_1933; 3-isopropylmalate/(R)-2-methylmalate dehydratase small subunit: Pyrde_1537, Pyrde_1926.
(4) D-erythro-3-Methylmalate => 2-Oxobutanoate. 2-Oxobutanoate + CO2 + NADH + H+ <=> D-erythro-3-Methylmalate + NAD+ (R00994, EC 1.1.1.85). Catalysed by 3-isopropylmalate dehydrogenase: Pyrde_1932.

Serine biosynthesis, glycerate-3P => serine (module M00020, partly present)
(1) 3-Phospho-D-glycerate <=> 3-Phosphonooxypyruvate. 3-Phospho-D-glycerate + NAD+ <=> 3-Phosphonooxypyruvate + NADH + H+ (R01513, EC 1.1.1.95). Catalysed by D-3-phosphoglycerate dehydrogenase / 2-oxoglutarate reductase: Pyrde_1546.
(2) 3-Phosphonooxypyruvate <=> O-Phospho-L-serine. Reaction R04173. No gene is listed for this step.
(3) O-Phospho-L-serine => L-Serine. O-Phospho-L-serine + H2O <=> L-Serine + Orthophosphate (R00582, EC 3.1.3.3). Catalysed by phosphoserine phosphatase: Pyrde_0173.

Citrate cycle, first carbon oxidation, oxaloacetate => 2-oxoglutarate (module M00010, partly present)
(1) Oxaloacetate + Acetyl-CoA => Citrate. Citrate + CoA <=> Acetyl-CoA + H2O + Oxaloacetate (R00351, EC 2.3.3.3). Catalysed by citrate (Re)-synthase: Pyrde_1539.
(2) Citrate => Isocitrate. Reaction R01325 then R01900 or R01324. No gene is listed for this step.
(3) Isocitrate => 2-Oxoglutarate. Isocitrate + NAD+ <=> 2-Oxoglutarate + CO2 + NADH + H+ (R00709, EC 1.1.1.41). Catalysed by isocitrate dehydrogenase (NAD+): Pyrde_1536.

Further reactions
- N-Succinyl-LL-2,6-diaminoheptanedioate => LL-2,6-Diaminoheptanedioate. N-Succinyl-LL-2,6-diaminoheptanedioate + H2O <=> Succinate + LL-2,6-Diaminoheptanedioate (R02734, EC 3.5.1.18). Catalysed by succinyl-diaminopimelate desuccinylase: Pyrde_0675, Pyrde_1767.
- L-Methionine => S-Adenosyl-L-methionine. Orthophosphate + Diphosphate + S-Adenosyl-L-methionine <=> ATP + L-Methionine + H2O (R00177, EC 2.5.1.6). Catalysed by S-adenosylmethionine synthetase: Pyrde_0620.
- D-Fructose 1,6-bisphosphate <=> D-Glyceraldehyde 3-phosphate. D-Fructose 1,6-bisphosphate <=> Glycerone phosphate + D-Glyceraldehyde 3-phosphate (R01068, EC 4.1.2.13). Catalysed by fructose 1,6-bisphosphate aldolase/phosphatase: Pyrde_0050.
- (S)-1-Pyrroline-5-carboxylate => L-Proline. L-Proline + NADP+ <=> (S)-1-Pyrroline-5-carboxylate + NADPH + H+ (R01251, EC 1.5.1.2). Catalysed by pyrroline-5-carboxylate reductase: Pyrde_0147.
- L-Arogenate => L-Phenylalanine. L-Arogenate <=> L-Phenylalanine + H2O + CO2 (R00691, EC 4.2.1.51). Catalysed by chorismate mutase / prephenate dehydratase: Pyrde_1468.
- O-Acetyl-L-serine + Hydrogen sulfide => L-Cysteine. O-Acetyl-L-serine + Hydrogen sulfide <=> L-Cysteine + Acetate (R00897, EC 2.5.1.47, 2.5.1.65). Catalysed by cysteine synthase: Pyrde_0662; cysteine synthase / O-phosphoserine sulfhydrylase / cystathionine beta-synthase: Pyrde_0768.
- L-Serine + L-Homocysteine => L-Cystathionine. L-Serine + L-Homocysteine <=> L-Cystathionine + H2O (R01290, EC 4.2.1.22). Catalysed by cysteine synthase / O-phosphoserine sulfhydrylase / cystathionine beta-synthase: Pyrde_0768.
- D-Ribose 5-phosphate => 5-Phospho-alpha-D-ribose 1-diphosphate. ATP + D-Ribose 5-phosphate <=> AMP + 5-Phospho-alpha-D-ribose 1-diphosphate (R01049, EC 2.7.6.1). Catalysed by ribose-phosphate pyrophosphokinase: Pyrde_0280.
- 3-Methyl-2-oxobutanoic acid => alpha-Isopropylmalate. alpha-Isopropylmalate + CoA <=> Acetyl-CoA + 3-Methyl-2-oxobutanoic acid + H2O (R01213, EC 2.3.3.13). Catalysed by 2-isopropylmalate synthase: Pyrde_0753, Pyrde_1737, Pyrde_1931.
- alpha-Isopropylmalate => (2R,3S)-3-Isopropylmalate. (2R,3S)-3-Isopropylmalate <=> alpha-Isopropylmalate (R10170, EC 4.2.1.33). Catalysed by 3-isopropylmalate/(R)-2-methylmalate dehydratase large subunit: Pyrde_1538, Pyrde_1933; 3-isopropylmalate/(R)-2-methylmalate dehydratase small subunit: Pyrde_1537, Pyrde_1926.
- (2R,3S)-3-Isopropylmalate => 4-Methyl-2-oxopentanoate. (2R,3S)-3-Isopropylmalate + NAD+ <=> 4-Methyl-2-oxopentanoate + CO2 + NADH + H+ (R10052, EC 1.1.1.85). Catalysed by 3-isopropylmalate dehydrogenase: Pyrde_1932.
- L-Aspartate <=> Oxaloacetate. L-Aspartate + 2-Oxoglutarate <=> Oxaloacetate + L-Glutamate (R00355, EC 2.6.1.1). Catalysed by aspartate aminotransferase: Pyrde_0918.
- L-Glutamate => L-Glutamine. ATP + L-Glutamate + Ammonia <=> ADP + Orthophosphate + L-Glutamine (R00253, EC 6.3.1.2). Catalysed by glutamine synthetase: Pyrde_1133.
- L-Glutamine => L-Glutamate. 2 L-Glutamate + NADP+ <=> L-Glutamine + 2-Oxoglutarate + NADPH + H+ (R00114, EC 1.4.1.13). Catalysed by glutamate synthase (NADPH) small chain: Pyrde_1807.
- Glycine <=> L-Serine. 5,10-Methylenetetrahydrofolate + Glycine + H2O <=> Tetrahydrofolate + L-Serine (R00945, EC 2.1.2.1). Catalysed by glycine hydroxymethyltransferase: Pyrde_1073.
- (S)-1-Pyrroline-5-carboxylate => L-Proline. L-Proline + NAD+ <=> (S)-1-Pyrroline-5-carboxylate + NADH + H+ (R01248, EC 1.5.1.2). Catalysed by pyrroline-5-carboxylate reductase: Pyrde_0147.
- O-Phospho-L-serine => L-Cysteine. O-Phospho-L-serine + Hydrogen sulfide <=> L-Cysteine + Orthophosphate (R07274, EC 2.5.1.47, 2.5.1.65). Catalysed by cysteine synthase: Pyrde_0662; cysteine synthase / O-phosphoserine sulfhydrylase / cystathionine beta-synthase: Pyrde_0768.
- L-Histidinol => L-Histidine. L-Histidinol + 2 NAD+ + H2O <=> L-Histidine + 2 NADH + 2 H+ (R01158, EC 1.1.1.23). Catalysed by histidinol dehydrogenase: Pyrde_1372.

Modules complete in this genome
- Tryptophan biosynthesis, chorismate => tryptophan (M00023)
- Lysine biosynthesis, mediated by LysW, 2-aminoadipate => lysine (M00031)
- Glycolysis, core module involving three-carbon compounds (M00002)
- PRPP biosynthesis, ribose-5P => PRPP (M00005)
- Threonine biosynthesis, aspartate => homoserine => threonine (M00018)
- Ornithine biosynthesis, mediated by LysW, glutamate => ornithine (M00763)
- Pentose phosphate pathway, archaea, fructose-6P => ribose-5P (M00580)
- Leucine biosynthesis, 2-oxoisovalerate => 2-oxoisocaproate (M00432)
- Arginine biosynthesis, ornithine => arginine (M00844)
